Streptomycin biosynthesis - Candidatus Palibaumannia cicadellinicola BGSS
KEGG pathway bcib00521
Organism: Candidatus Palibaumannia cicadellinicola BGSS (Prokaryotes > Bacteria > other Gammaproteobacteria > Palibaumannia)
Projected from a reference pathway through KEGG orthologs, so not all of it need apply to this organism.
Class: Metabolism > Biosynthesis of other secondary metabolites

Streptomycin is an aminocyclitol-aminoglycoside antibiotic produced by Streptomyces griseus. Streptomycin consists of aminocyclitol (streptidine), 6-deoxyhexose (streptose), and N-methyl-L-glucosamine moieties, which are formed by independent biosynthetic pathways. All of the moieties are derived from D-glucose. The streptidine moiety is synthesized via myo-inositol, which is then oxidized at C-1 and transaminated to give scyllo-inosamine. After phosphorylation, the compound is transamidinated by arginine. The same procedure is repeated at the C-3 position. The streptose moiety is made from D-glucose via a dTDP-glucose pathway. The exact biosynthetic route for the N-methyl-L-glucosamine moiety is unknown, though the biosynthetic gene cluster have been proposed.

dTDP-L-Rha biosynthesis, Glc-1P => dTDP-L-Rha (module M00793, partly present)
Step 1: D-Glucose 1-phosphate => dTDP-glucose. dTTP + D-Glucose 1-phosphate <=> Diphosphate + dTDP-glucose (R02328, EC 2.7.7.24). Catalysed by glucose-1-phosphate thymidylyltransferase: IM45_430.
Step 2: dTDP-glucose => dTDP-4-oxo-6-deoxy-D-glucose. dTDP-glucose <=> dTDP-4-oxo-6-deoxy-D-glucose + H2O (R06513, EC 4.2.1.46). Catalysed by dTDP-glucose 4,6-dehydratase: IM45_432.
Step 3: dTDP-4-oxo-6-deoxy-D-glucose => dTDP-4-dehydro-beta-L-rhamnose. Reaction R06514. No gene is listed for this step.
Step 4: dTDP-4-dehydro-beta-L-rhamnose => dTDP-L-rhamnose. Reaction R02777. No gene is listed for this step.

Further reactions
- D-Glucose 1-phosphate <=> D-Glucose 6-phosphate (R08639, EC 5.4.2.2). Catalysed by phosphoglucomutase: IM45_220.
- 1D-myo-Inositol 3-phosphate => myo-Inositol. 1D-myo-Inositol 3-phosphate + H2O <=> myo-Inositol + Orthophosphate (R01187, EC 3.1.3.25). Catalysed by myo-inositol-1(or 4)-monophosphatase: IM45_009.

Compounds on the reference map, across all species
D-Glucose; D-Glucose 6-phosphate; D-Glucose 1-phosphate; myo-Inositol; Streptomycin; dTDP-4-dehydro-beta-L-rhamnose; 2,4,6/3,5-Pentahydroxycyclohexanone; dTDP-glucose; Streptidine 6-phosphate; Streptomycin 6-phosphate; 1-Amino-1-deoxy-scyllo-inositol; Dihydrostreptomycin 6-phosphate; 1-Amino-1-deoxy-scyllo-inositol 4-phosphate; 1-Guanidino-1-deoxy-scyllo-inositol 4-phosphate; 1D-1-Guanidino-3-amino-1,3-dideoxy-scyllo-inositol; dTDP-L-rhamnose; dTDP-L-dihydrostreptose; 1D-myo-Inositol 3-phosphate; 1-Guanidino-1-deoxy-scyllo-inositol; 1D-1-Guanidino-1-deoxy-3-dehydro-scyllo-inositol; O-(1->4)-alpha-L-Dihydrostreptosyl-streptidine 6-phosphate; NDP-N-methyl-L-glucosamine; N1-Amidinostreptamine 6-phosphate; dTDP-4-oxo-6-deoxy-D-glucose

Drugs
- Streptomycin (INN)

Related pathways
- Polyketide sugar unit biosynthesis
